SRR9220328.asm1 (Gibbons-Lab/2021_microbiome_course_data): Purine metabolism (De novo)
Organism: an organism or community that the file does not name
3 reactions and 4 genes.
The model file names no subsystems; reactions are grouped by the subsystem or pathway that their identifiers have in BiGG, VMH, KEGG or MetaCyc, so a group may be only a fragment of its pathway.

1. Phosphoribosylamine---glycine ligase, EC 6.3.4.13
   ATP + Glycine + 5-Phospho-beta-D-ribosylamine <-> ADP + N1-(5-Phospho-D-ribosyl)glycinamide + H+ + Phosphate  (cytosol)
   Genes: k141_78_42
   KEGG R04144; MetaNetX MNXR103139

2. Phosphoribosylformylglycinamidine cyclo-ligase, EC 6.3.3.1
   ATP + 2-(Formamido)-N1-(5-phospho-D-ribosyl)acetamidine -> ADP + 5-amino-1-(5-phospho-D-ribosyl)imidazole + Phosphate + H+  (cytosol)
   Genes: k141_78_39
   Rhea 23032, 23033; MetaNetX MNXR138720

3. Phosphoribosylaminoimidazole carboxylase  ATP dependent
   5-amino-1-(5-phospho-D-ribosyl)imidazole + ATP + CO2 + H2O -> 5-amino-1-(5-phospho-D-ribosyl)imidazole-4-carboxylate + ADP + 2 H+ + Phosphate  (cytosol)
   Genes: k141_78_30 and k141_78_31
   MetaNetX MNXR95643

Genes: k141_78_30, k141_78_31, k141_78_42, k141_78_39